# Efferocytosis - Actinoplanes sp. NBRC 14428
KEGG pathway actr04148
Organism: Actinoplanes sp. NBRC 14428 (Prokaryotes > Bacteria > Actinomycetota > Actinoplanes)
Genes are placed on KEGG's reference pathway by orthology. The organism may not use every step.
Class: Cellular Processes > Transport and catabolism

## Genes
- Asp14428_66330: arginase [K01476; EC 3.5.3.1]
- speC (Asp14428_02630): ornithine decarboxylase [K01581; EC 4.1.1.17]
- Asp14428_66110: ornithine decarboxylase [K01581; EC 4.1.1.17]
- Asp14428_42770: hypothetical protein [K01581; EC 4.1.1.17]
